Benzoate degradation - Francisella tularensis subsp. tularensis TI0902
KEGG pathway ftt00362
Organism: Francisella tularensis subsp. tularensis TI0902 (Prokaryotes > Bacteria > other Gammaproteobacteria > Francisella)
Derived from the reference map by orthology, which does not show that the pathway is active here.
Class: Metabolism > Xenobiotics biodegradation and metabolism

## Reactions
3-Oxoadipyl-CoA => Succinyl-CoA + Acetyl-CoA. Succinyl-CoA + Acetyl-CoA <=> CoA + 3-Oxoadipyl-CoA (R00829, EC 2.3.1.16). Catalysed by acetyl-CoA acyltransferase: fadA (FTV_1461).
3-Hydroxypimeloyl-CoA => 3-Oxopimeloyl-CoA. 3-Hydroxypimeloyl-CoA + NAD+ <=> 3-Oxopimeloyl-CoA + NADH + H+ (R05305, EC 1.1.1.35). Catalysed by 3-hydroxyacyl-CoA dehydrogenase: fadB (FTV_1460).
3-Oxopimeloyl-CoA => Glutaryl-CoA. 3-Oxopimeloyl-CoA + CoA <=> Glutaryl-CoA + Acetyl-CoA (R05586, EC 2.3.1.16). Catalysed by acetyl-CoA acyltransferase: fadA.
Acetoacetyl-CoA => Acetyl-CoA. 2 Acetyl-CoA <=> CoA + Acetoacetyl-CoA (R00238, EC 2.3.1.16). Catalysed by acetyl-CoA acyltransferase: fadA.
